The Consensus Genome-Scale Metabolic Model of Yeast (hongzhonglu/digital_cell_course): Tryptophan metabolism
Organism: Saccharomyces cerevisiae S288C
13 reactions and 10 genes.

1. indole-3-pyruvate decarboxylase, EC 4.1.1.-, 4.1.1.1, 4.1.1.43, 4.1.1.74
   H+ + indole-3-pyruvate -> carbon dioxide + indol-3-ylacetaldehyde  (cytoplasm)
   Genes: PDC6 or PDC1 or PDC5
   Evidence: PMID 12902239
   KEGG R01974; MetaNetX MNXR100837

2. aldehyde dehydrogenase (indole-3-acetaldehyde, NADP), EC 1.2.1.4
   H2O + indol-3-ylacetaldehyde + NADP(+) -> 2 H+ + indole-3-acetate + NADPH  (cytoplasm)
   Genes: ALD6
   MetaNetX MNXR95746

3. L-tryptophan:oxygen 2,3-oxidoreductase (decyclizing), EC 1.13.11.52
   L-tryptophan + oxygen -> N-formyl-L-kynurenine  (cytoplasm)
   Genes: BNA2
   Evidence: PMID 12062417
   KEGG R00678; MetaNetX MNXR104944

4. N-formyl-L-kynurenine amidohydrolase, EC 3.5.1.9
   H2O + N-formyl-L-kynurenine -> formate + H+ + L-kynurenine  (cytoplasm)
   Genes: BNA7
   Evidence: PMID 18205391
   KEGG R01959; MetaNetX MNXR99596

5. kynureninase, EC 3.7.1.3
   H2O + L-kynurenine -> anthranilate + H+ + L-alanine  (cytoplasm)
   Genes: BNA5
   Evidence: PMID 12062417
   KEGG R00987; MetaNetX MNXR100946

6. kynurenine aminotransferase, EC 2.6.1.7
   L-kynurenine + pyruvate <-> H2O + L-alanine + kynurenic acid  (cytoplasm)
   Genes: BNA3
   Evidence: PMID 18205391
   KEGG R01959; MetaNetX MNXR132503
   Note: MetaNetX ID curated (PR #220) | alternative MetaNetX ID MNXR99596 (PR #220) | model.S(610,847) curated (PR #222)

7. spontaneous kynurenic acid to quinaldic acid
   2 H+ + NADPH + kynurenic acid -> H2O + NADP(+) + quinaldic acid  (cytoplasm)
   Evidence: PMID 18205391
   KEGG R03687; MetaNetX MNXR108341
   Note: MetaNetX ID curated (PR #220) | KEGG ID curated (PR #220) | model.S(951,848) curated (PR #222) | model.S(955,848) curated (PR #222) | model.S(610,848) curated (PR #222) | model.S(601,848) curated (PR #222)

8. kynurenine 3-monooxygenase, EC 1.14.13.9
   H+ + L-kynurenine + NADPH + oxygen -> 3-hydroxy-L-kynurenine + H2O + NADP(+)  (cytoplasm)
   Genes: BNA4
   Evidence: PMID 12062417
   KEGG R01960; MetaNetX MNXR100947

9. 3-hydroxy-L-kynurenine hydrolase, EC 3.7.1.3
   3-hydroxy-L-kynurenine + H2O -> 3-hydroxyanthranilate + H+ + L-alanine  (cytoplasm)
   Genes: BNA5
   KEGG R02668; MetaNetX MNXR100656
   Note: model.S(601,40) curated (PR #222)

10. 3-hydroxyanthranilate 3,4-dioxygenase, EC 1.13.11.6
   3-hydroxyanthranilate + oxygen -> 2-amino-3-carboxymuconate-6-semialdehyde  (cytoplasm)
   Genes: BNA1
   Evidence: PMID 9539135
   KEGG R02665; MetaNetX MNXR94889
   Note: KEGG ID curated (PR #220) | model.S(601,42) curated (PR #222)

11. spontaneous 2-amino-3-carboxymuconate-6-semialdehyde to quinolinate
   2-amino-3-carboxymuconate-6-semialdehyde -> H+ + H2O + quinolinate  (cytoplasm)
   Evidence: PMID 18205391
   KEGG R04293; MetaNetX MNXR103396
   Note: model.S(601,849) curated (PR #222)

12. 3-hydroxykynurenine aminotransferase (2-oxoglutarate), EC 2.6.1.7
   2-oxoglutarate + 3-hydroxy-L-kynurenine -> H2O + L-glutamate + xanthurenate  (cytoplasm)
   Genes: BNA3
   Rhea 65885; KEGG R04171; MetaNetX MNXR162468
   Note: New rxns from databases curation (PR #304)

13. kynurenine aminotransferase (2-oxoglutarate), EC 2.6.1.7
   2-oxoglutarate + L-kynurenine -> L-glutamate + 4-(2-aminophenyl)-2,4-dioxobutanoate  (cytoplasm)
   Genes: BNA3
   Rhea 65561; KEGG R12688; MetaNetX MNXR162453
   Note: New rxns from databases curation (PR #304)

Genes: BNA5, BNA1, ALD6, PDC6, PDC1, PDC5, BNA4, BNA2, BNA7, BNA3